Skeletal Muscle ['T1(81436)'] (ACabbia/tissueModels-distance): genome-scale metabolic model of an organism or community that the file does not name
File SKM_UT_05.xml in the GitHub repository ACabbia/tissueModels-distance.

The model has 3480 reactions, 2552 metabolites and 1249 genes. Metabolites by compartment: cytoplasm 769, mitochondrion 582, peroxisome 335, extracellular space 318, endoplasmic reticulum 234, Golgi apparatus 135, lysosome 118, nucleus 60, mitochondrial intermembrane space 1.
The model file names no subsystems; reactions are grouped by the subsystem or pathway that their identifiers have in BiGG, VMH, KEGG or MetaCyc, so a group may be only a fragment of its pathway.

Subsystems (reactions, genes):
- Transport, extracellular: 616, 142
- Fatty acid oxidation: 434, 64
- Reactions with no subsystem: 249, 185
- Exchange and demand reactions: 157, 0
- Transport, Mitochondrial: 155, 27
- Exchange/demand reaction: 132, 0
- EICOSANOID METABOLISM: 97, 47
- Transport, Peroxisomal: 81, 9
- Carnitine shuttle: 80, 6
- Nucleotides: 67, 30
- Transport, Endoplasmic Reticular: 64, 7
- Keratan sulfate degradation: 60, 10
- Keratan sulfate biosynthesis: 59, 21
- Transport: 56, 24
- Nucleotide Salvage Pathway: 50, 81
- N-Glycan biosynthesis: 48, 18
- Valine, leucine, and isoleucine metabolism: 32, 36
- Inositol phosphate metabolism: 32, 55
- Transport, Lysosomal: 31, 23
- Bile acid synthesis: 29, 25
- Drug metabolism: 29, 13
- Fatty acid activation: 28, 8
- Cholesterol metabolism: 27, 15
- Glycerophospholipid metabolism: 27, 54
- Sphingolipid metabolism: 26, 28
- Transport, Golgi Apparatus: 26, 8
- Bile Acid Biosynthesis: 25, 14
- Glycolysis / Gluconeogenesis: 25, 53
- Arachidonic acid metabolism: 24, 10
- Tyrosine metabolism: 23, 28
- Alternate Carbon Metabolism: 23, 44
- Cofactor and Prosthetic Group Biosynthesis: 23, 25
- Glycosylphosphatidylinositol (GPI)-anchor biosynthesis: 21, 18
- Fatty Acid Metabolism: 20, 10
- Transport, Nuclear: 20, 0
- ANDROGEN AND ESTROGEN SYNTHESIS AND METABOLISM: 18, 5
- Cysteine Metabolism: 17, 12
- Citric Acid Cycle: 16, 24
- Arginine and proline metabolism: 15, 14
- Pyruvate metabolism: 15, 36
- Starch and sucrose metabolism: 15, 21
- Xenobiotics metabolism: 15, 2
- Ubiquinone Biosynthesis: 14, 4
- Aminosugar metabolism: 14, 19
- Tryptophan metabolism: 13, 19
- Fatty acid oxidation, peroxisome: 13, 7
- N-Glycan Degradation: 12, 11
- Fructose and mannose metabolism: 12, 17
- PHOSPHATIDYLINOSITOL PHOSPHATE METABOLISM: 12, 12
- Blood Group Biosynthesis: 11, 6
- Fatty acid elongation: 11, 7
- Fatty acid synthesis: 11, 10
- Folate Metabolism: 11, 16
- Steroid Metabolism: 11, 13
- Purine and Pyrimidine Biosynthesis: 10, 12
- VITAMIN A METABOLISM: 10, 14
- beta-Alanine metabolism: 9, 18
- Pyrimidine catabolism: 9, 9
- Triacylglycerol Synthesis: 9, 24
- Alanine and Aspartate Metabolism: 9, 11
- Urea cycle/amino group metabolism: 9, 13
- NAD Metabolism: 9, 10
- Oxidative Phosphorylation: 8, 100
- UREA CYCLE: 8, 3
- TETRAHYDROBIOPTERIN METABOLISM: 8, 6
- Pyrimidine synthesis: 8, 7
- Pentose and glucuronate interconversions: 7, 4
- Methionine and cysteine metabolism: 7, 13
- ROS Detoxification: 7, 4
- O-Glycan biosynthesis: 7, 20
- Pentose phosphate pathway: 7, 8
- COA SYNTHESIS: 7, 9
- Purine catabolism: 7, 13
- Propanoate metabolism: 6, 16
- Lysine metabolism: 6, 6
- Taurine and hypotaurine metabolism: 6, 5
- Methylglyoxal Metabolism: 6, 7
- Glycine, serine and threonine metabolism: 6, 6
- Steroid biosynthesis: 6, 7
- Pyrimidine metabolism: 6, 5
- Cell Envelope Biosynthesis: 6, 12
- Glutathione metabolism: 6, 10
- Glutamate metabolism: 5, 7
- Purine metabolism: 5, 7
- Heme Biosynthesis: 5, 3
- Glycine and Serine Metabolism: 5, 4
- Hyaluronan metabolism: 5, 7
- Phenylalanine metabolism: 5, 11
- Nucleotide interconversion: 5, 8
- Limonene and pinene degradation: 4, 5
- Glyoxylate and dicarboxylate metabolism: 4, 9
- Histidine metabolism: 4, 12
- Vitamin B6 metabolism: 4, 1
- Glycosphingolipid metabolism: 4, 1
- LINOLEATE METABOLISM: 4, 2
- Squalene and cholesterol synthesis: 4, 4
- Butanoate metabolism: 3, 9
- R Group Synthesis: 3, 0
- Ascorbate and aldarate metabolism: 3, 3
- Tyrosine, Tryptophan, and Phenylalanine Metabolism: 3, 3
- Tetrahydrobiopterin: 3, 3
- Galactose metabolism: 3, 5
- CoA Catabolism: 3, 8
- Heparan sulfate degradation: 3, 1
- Membrane Lipid Metabolism: 2, 3
- Aminosugars metabolism: 2, 2
- Heme Degradation: 2, 4
- C5-Branched dibasic acid metabolism: 2, 3
- Anaplerotic Reactions: 2, 3
- Methionine Metabolism: 2, 4
- Vitamin D: 2, 0
- VITAMIN D METABOLISM: 2, 1
- Murein Recycling: 1, 1
- Vitamin B2 metabolism: 1, 4
- Nucleotide Metabolism: 1, 2
- Polyprenyl Metabolism: 1, 0
- Riboflavin metabolism: 1, 2
- Methane metabolism: 1, 1
- Proline Metabolism: 1, 0
- Glyoxylate Metabolism: 1, 1
- Nitrogen metabolism: 1, 10
- Tyr, Phe, Trp Biosynthesis: 1, 1
- CoA Biosynthesis: 1, 1
- Redox Metabolism: 1, 2
- Alternate Carbon and Nitrogen source, Dipeptide Metabolism: 1, 1
- Porphyrin and chlorophyll metabolism: 1, 1
- Transport, Glycosomal: 1, 0
- D-Alanine metabolism: 1, 2